AGORA2 Streptococcus pneumoniae SPAR95: Thiamine metabolism
Organism: Streptococcus pneumoniae SPAR95
9 reactions and 12 genes.

1. tRNA uracil 4-sulfurtransferase (THII)
   Adenylyl-[ThiS protein] + S-sulfanylcysteine-[IscS protein] + Nicotinamide adenine dinucleotide phosphate - reduced ⇌ AMP + HS-[IscS protein] + Nicotinamide adenine dinucleotide phosphate + Thiocarboxy-[ThiS protein]  (cytosol)
   Genes: 1159212.3.845_15.peg

2. thiazole phosphate synthesis (THZPSN)
   ATP + L-cysteine + 1-deoxy-D-xylulose 5-phosphate + L-tyrosine → 4-Hydroxy-benzyl alcohol + 4-Methyl-5-(2-phosphoethyl)-thiazole + L-alanine + AMP + Carbon dioxide + Water + proton + Diphosphate  (cytosol)
   Genes: unknown gene and SPAR95_RS08825 and unknown genes

3. thiamine-phosphate diphosphorylase (TMPPP), EC 2.5.1.3
   2-Methyl-4-amino-5-hydroxymethylpyrimidine diphosphate + 4-Methyl-5-(2-phosphoethyl)-thiazole + proton → Diphosphate + Thiamin monophosphate  (cytosol)
   Genes: SPAR95_RS06570 or SPAR95_RS06535

4. Thiamine-phosphate diphosphorylase (TMPPP_1)
   2-Methyl-4-amino-5-hydroxymethylpyrimidine diphosphate + 4-Methyl-5-[2-(phosphonooxy)ethyl]-1,3-thiazole-2-carboxylate + 2 proton ⇌ Carbon dioxide + Diphosphate + Thiamin monophosphate  (cytosol)
   Genes: 1159212.3.684_5.peg or 1159212.3.692_5.peg

5. Thiamin Pyrophosphokinase (Ec 2.7.6.2) (TMDPK)
   ATP + Thiamin → AMP + proton + Thiamine diphosphate  (cytosol)
   Genes: SPAR95_RS12785

6. thiaminase (TMN), EC 3.5.99.2
   Water + Thiamin → 4-Amino-5-hydroxymethyl-2-methylpyrimidine + 4-Methyl-5-(2-hydroxyethyl)-thiazole + proton  (cytosol)
   Genes: SPAR95_RS06555

7. hydroxymethylpyrimidine kinase (ATP) (HMPK1), EC 2.7.1.49
   4-Amino-5-hydroxymethyl-2-methylpyrimidine + ATP → 4-Amino-2-methyl-5-phosphomethylpyrimidine + ADP + proton  (cytosol)
   Genes: SPAR95_RS06575

8. phosphomethylpyrimidine kinase (PMPK), EC 2.7.4.7
   4-Amino-2-methyl-5-phosphomethylpyrimidine + ATP → 2-Methyl-4-amino-5-hydroxymethylpyrimidine diphosphate + ADP  (cytosol)
   Genes: 1159212.3.693_18.peg

9. hydroxyethylthiazole kinase (HETZK), EC 2.7.1.50
   4-Methyl-5-(2-hydroxyethyl)-thiazole + ATP → 4-Methyl-5-(2-phosphoethyl)-thiazole + ADP + proton  (cytosol)
   Genes: SPAR95_RS06530 or SPAR95_RS06565

Genes: SPAR95_RS06530, SPAR95_RS06565, SPAR95_RS06575, 1159212.3.693_18.peg, 1159212.3.845_15.peg, SPAR95_RS08825, SPAR95_RS12785, SPAR95_RS06555, SPAR95_RS06570, SPAR95_RS06535, 1159212.3.684_5.peg, 1159212.3.692_5.peg